# Cardiolipin Biosynthesis CL(i-14:0/i-14:0/24:0/i-24:0) (PW402215)

Organism: Homo sapiens
Category: Metabolic

## Description
Cardiolipin (CL) is an important component of the inner mitochondrial membrane where it constitutes about 20% of the total lipid composition. It is essential for the optimal function of numerous enzymes that are involved in mitochondrial energy metabolism (Wikipedia). Cardiolipin biosynthesis occurs mainly in the mitochondria, but there also exists an alternative synthesis route for CDP-diacylglycerol that takes place in the endoplasmic reticulum. This second route may supplement this pathway. All membrane-localized enzymes are coloured dark green in the image. First, dihydroxyacetone phosphate (or glycerone phosphate) from glycolysis is used by the cytosolic enzyme glycerol-3-phosphate dehydrogenase [NAD(+)] to synthesize sn-glycerol 3-phosphate. Second, the mitochondrial outer membrane enzyme glycerol-3-phosphate acyltransferase esterifies an acyl-group to the sn-1 position of sn-glycerol 3-phosphate to form 1-acyl-sn-glycerol 3-phosphate (lysophosphatidic acid or LPA). Third, the enzyme 1-acyl-sn-glycerol-3-phosphate acyltransferase converts LPA into phosphatidic acid (PA or 1,2-diacyl-sn-glycerol 3-phosphate) by esterifying an acyl-group to the sn-2 position of the glycerol backbone. PA is then transferred to the inner mitochondrial membrane to continue cardiolipin synthesis. Fourth, magnesium-dependent phosphatidate cytidylyltransferase catalyzes the conversion of PA into CDP-diacylglycerol. Fifth, CDP-diacylglycerol--glycerol-3-phosphate 3-phosphatidyltransferase synthesizes phosphatidylglycerophosphate (PGP). Sixth, phosphatidylglycerophosphatase and protein-tyrosine phosphatase dephosphorylates PGP to form phosphatidylglycerol (PG). Last, cardiolipin synthase catalyzes the synthesis of cardiolipin by transferring a phosphatidyl group from a second CDP-diacylglycerol to PG. It requires a divalent metal cation cofactor.

## Reactions among these elements
1. Dihydroxyacetone phosphate + NADH => Glycerol 3-phosphate + NAD; catalyst: Glycerol-3-phosphate dehydrogenase [NAD(+)], cytoplasmic (GPD1)
2. Isotetradecanoyl-CoA + Glycerol 3-phosphate => Coenzyme A + LysoPA(i-14:0/0:0); catalyst: Glycerol-3-phosphate acyltransferase (GPAM)
3. LysoPA(i-14:0/0:0) + Isotetradecanoyl-CoA => PA(i-14:0/i-14:0) + Coenzyme A; catalyst: 1-Acyl-sn-glycerol-3-phosphate acyltransferase epsilon (AGPAT5)
4. Cytidine triphosphate + PA(i-14:0/i-14:0) => Pyrophosphate + CDP-DG(i-14:0/i-14:0); catalyst: Phosphatidate cytidylyltransferase 2 (CDS2)
5. CDP-DG(i-14:0/i-14:0) + Glycerol 3-phosphate => PGP(i-14:0/i-14:0) + Cytidine monophosphate; catalyst: CDP-diacylglycerol--glycerol-3-phosphate 3-phosphatidyltransferase, mitochondrial (PGS1)

## Proteins
Glycerol-3-phosphate dehydrogenase [NAD(+)], cytoplasmic (GPD1, P21695); 1-Acyl-sn-glycerol-3-phosphate acyltransferase epsilon (AGPAT5, Q9NUQ2); Phosphatidate cytidylyltransferase 2 (CDS2, O95674); CDP-diacylglycerol--glycerol-3-phosphate 3-phosphatidyltransferase, mitochondrial (PGS1, Q32NB8); Phosphatidylglycerophosphatase and protein-tyrosine phosphatase 1 (PTPMT1, Q8WUK0); Cardiolipin synthase (CRLS1, Q9UJA2); Glycerol-3-phosphate acyltransferase

## Genes in the diagram
GPAM

## Metabolites
CDP-DG(i-14:0/i-14:0); Coenzyme A; Cytidine monophosphate; Cytidine triphosphate; Dihydroxyacetone phosphate; Glycerol 3-phosphate; Hydrogen Ion; Isotetradecanoyl-CoA; LysoPA(i-14:0/0:0); NAD; NADH; PA(i-14:0/i-14:0); PG(16:0/16:0); PGP(i-14:0/i-14:0); Phosphate; Pyrophosphate; Water

## References
PMID 16678169, PMID 21173190, PMID 22409430, PMID 16460752